Methane metabolism in Plesiomonas shigelloides
Subsystem of KBase model GCF_900087055.1, a genome-scale metabolic model of Plesiomonas shigelloides. It holds 3 reactions and 5 genes.
The model file names no subsystems; reactions are grouped by the subsystem or pathway that their identifiers have in BiGG, VMH, KEGG or MetaCyc, so a group may be only a fragment of its pathway.

- ATP + D-fructose-6-phosphate <-> ADP + H+ + D-fructose-1,6-bisphosphate in the cytosol. ATP:D-fructose-6-phosphate 1-phosphotransferase (EC 2.7.1.11), encoded by NCTC7364_RS07125 or NCTC7364_RS14090. KEGG R00756.
- H2O + D-fructose-1,6-bisphosphate -> Phosphate + D-fructose-6-phosphate in the cytosol. D-Fructose-1,6-bisphosphate 1-phosphohydrolase (EC 3.1.3.11), encoded by NCTC7364_RS14055 or NCTC7364_RS13240. KEGG R00762.
- D-fructose-1,6-bisphosphate <-> Glycerone-phosphate + Glyceraldehyde3-phosphate in the cytosol. D-fructose-1,6-bisphosphate D-glyceraldehyde-3-phosphate-lyase (glycerone-phosphate-forming) (EC 4.1.2.13), encoded by NCTC7364_RS11725. KEGG R01068.

Genes: NCTC7364_RS07125, NCTC7364_RS14090, NCTC7364_RS14055, NCTC7364_RS13240, NCTC7364_RS11725